Cardiolipin Biosynthesis CL(13:0/17:0/19:0/19:0) (SMP0195284)

Organism: Homo sapiens
Category: Metabolite Pathway / Metabolic

Summary
Cardiolipin (CL) is an important component of the inner mitochondrial membrane where it constitutes about 20% of the total lipid composition. It is essential for the optimal function of numerous enzymes that are involved in mitochondrial energy metabolism (Wikipedia). Cardiolipin biosynthesis occurs mainly in the mitochondria, but there also exists an alternative synthesis route for CDP-diacylglycerol that takes place in the endoplasmic reticulum. This second route may supplement this pathway. All membrane-localized enzymes are coloured dark green in the image. First, dihydroxyacetone phosphate (or glycerone phosphate) from glycolysis is used by the cytosolic enzyme glycerol-3-phosphate dehydrogenase [NAD(+)] to synthesize sn-glycerol 3-phosphate. Second, the mitochondrial outer membrane enzyme glycerol-3-phosphate acyltransferase esterifies an acyl-group to the sn-1 position of sn-glycerol 3-phosphate to form 1-acyl-sn-glycerol 3-phosphate (lysophosphatidic acid or LPA). Third, the enzyme 1-acyl-sn-glycerol-3-phosphate acyltransferase converts LPA into phosphatidic acid (PA or 1,2-diacyl-sn-glycerol 3-phosphate) by esterifying an acyl-group to the sn-2 position of the glycerol backbone. PA is then transferred to the inner mitochondrial membrane to continue cardiolipin synthesis. Fourth, magnesium-dependent phosphatidate cytidylyltransferase catalyzes the conversion of PA into CDP-diacylglycerol. Fifth, CDP-diacylglycerol--glycerol-3-phosphate 3-phosphatidyltransferase synthesizes phosphatidylglycerophosphate (PGP). Sixth, phosphatidylglycerophosphatase and protein-tyrosine phosphatase dephosphorylates PGP to form phosphatidylglycerol (PG). Last, cardiolipin synthase catalyzes the synthesis of cardiolipin by transferring a phosphatidyl group from a second CDP-diacylglycerol to PG. It requires a divalent metal cation cofactor.

Proteins
Glycerol-3-phosphate dehydrogenase [NAD(+)], cytoplasmic (GPD1, P21695); 1-Acyl-sn-glycerol-3-phosphate acyltransferase epsilon (AGPAT5, Q9NUQ2); Phosphatidate cytidylyltransferase 2 (CDS2, O95674); CDP-diacylglycerol--glycerol-3-phosphate 3-phosphatidyltransferase, mitochondrial (PGS1, Q32NB8); Phosphatidylglycerophosphatase and protein-tyrosine phosphatase 1 (PTPMT1, Q8WUK0); Cardiolipin synthase (CRLS1, Q9UJA2); Glycerol-3-phosphate acyltransferase

Genes in the diagram
GPAM

Metabolites
CDP-DG(19:0/19:0); Coenzyme A; Cytidine monophosphate; Cytidine triphosphate; Dihydroxyacetone phosphate; Glycerol 3-phosphate; Heptadecanoyl-CoA; Hydrogen Ion; NAD; NADH; PG(16:0/16:0); Phosphate; Pyrophosphate; Tridecanoyl-CoA; Water

Reactions among these elements
1. Dihydroxyacetone phosphate + NADH => Glycerol 3-phosphate + NAD; enzyme: Glycerol-3-phosphate dehydrogenase [NAD(+)], cytoplasmic (GPD1)

References
PMID 16678169, PMID 21173190, PMID 22409430, PMID 16460752, PMID 24549054, PMID 7772607, PMID 14702039, PMID 17974005